Threonine and Lysine Metabolism in Escherichia coli (genome 562.46745)
Subsystem of BiGGr 562_46745, a genome-scale metabolic model of Escherichia coli (genome 562.46745). It holds 20 reactions and 26 genes.
The model file names no subsystems; reactions are grouped by the subsystem or pathway that their identifiers have in BiGG, VMH, KEGG or MetaCyc, so a group may be only a fragment of its pathway.

reaction | equation | compartment | EC | gene rule | PMID
succinyl-diaminopimelate desuccinylase | water + N-(3-carboxylatopropionyl)-LL-2,6-diaminopimelate(2-) => (2S,6S)-2,6-diaminopimelic acid dizwitterion + succinate(2-) | cytosol | 3.5.1.18 | JBPOLEAL_01374 | -
diaminopimelate epimerase | (2S,6S)-2,6-diaminopimelic acid dizwitterion <=> meso-2,6-diaminopimelic acid dizwitterion | cytosol | 5.1.1.7 | JBPOLEAL_05266 | -
diaminopimelate decarboxylase | meso-2,6-diaminopimelic acid dizwitterion + hydron => carbon dioxide + L-lysinium(1+) | cytosol | 4.1.1.20 | JBPOLEAL_00995 | -
lysine 2,3-aminomutase | L-lysinium(1+) <=> (3S)-3,6-diammoniohexanoate | cytosol | 5.4.3.2 | JBPOLEAL_04903 | -
lysine decarboxylase | hydron + L-lysinium(1+) => cadaverine(2+) + carbon dioxide | cytosol | 4.1.1.18 | JBPOLEAL_04483 or JBPOLEAL_04918 | -
homoserine kinase | ATP(4-) + L-homoserine => ADP(3-) + hydron + O-phosphonato-L-homoserine(2-) | cytosol | 2.7.1.39 | JBPOLEAL_04664 | -
aspartate kinase | L-aspartate(1-) + ATP(4-) <=> 4-phosphonato-L-aspartic acid(2-) + ADP(3-) | cytosol | 2.7.2.4 | JBPOLEAL_04665 or JBPOLEAL_05123 or JBPOLEAL_05030 | -
aspartate-semialdehyde dehydrogenase | L-aspartic acid 4-semialdehyde + NADP(3-) + hydrogenphosphate <=> 4-phosphonato-L-aspartic acid(2-) + hydron + NADPH(4-) | cytosol | 1.2.1.11 | JBPOLEAL_00404 | -
dihydrodipicolinate reductase (NADPH) | (S)-2,3-dihydrodipicolinate(2-) + hydron + NADPH(4-) => NADP(3-) + (S)-2,3,4,5-tetrahydrodipicolinate(2-) | cytosol | 1.3.1.26 | JBPOLEAL_04636 | -
homoserine dehydrogenase (NADPH) | L-homoserine + NADP(3-) <=> L-aspartic acid 4-semialdehyde + hydron + NADPH(4-) | cytosol | 1.1.1.3 | JBPOLEAL_05123 or JBPOLEAL_04665 | -
dihydrodipicolinate synthase | L-aspartic acid 4-semialdehyde + pyruvate => (S)-2,3-dihydrodipicolinate(2-) + 2 water + hydron | cytosol | - | JBPOLEAL_01366 | -
L-allo-threonine dehydrogenase | L-allothreonine zwitterion + NADP(3-) <=> L-2-amino-3-oxobutanoic acid + hydron + NADPH(4-) | cytosol | 1.1.1.381 | JBPOLEAL_02544 | -
L-2-amino-3-oxobutanoate decarboxylation (spontaneous) | L-2-amino-3-oxobutanoic acid + hydron => ammonioacetone + carbon dioxide | cytosol | 1.1.1.381 | none (spontaneous) | -
aminopropanol dehydrogenase reversible | ammonioacetone + hydron + NADH(2-) <=> (2R)-2-hydroxypropylammonium + NAD(1-) | cytosol | 1.1.1.75, 2.3.1.37 | JBPOLEAL_05118 | -
tetrahydrodipicolinate succinylase | water + succinyl-CoA(5-) + (S)-2,3,4,5-tetrahydrodipicolinate(2-) => coenzyme A(4-) + L-2-succinylamino-6-oxoheptanedioate(3-) | cytosol | 2.3.1.117 | JBPOLEAL_04504 | -
succinyldiaminopimelate transaminase | 2-oxoglutarate(2-) + N-(3-carboxylatopropionyl)-LL-2,6-diaminopimelate(2-) <=> L-glutamate(1-) + L-2-succinylamino-6-oxoheptanedioate(3-) | cytosol | 2.6.1.17 | JBPOLEAL_00473 or JBPOLEAL_02820 or JBPOLEAL_02233 or JBPOLEAL_01179 or JBPOLEAL_03671 | -
threonine synthase | water + O-phosphonato-L-homoserine(2-) => hydrogenphosphate + L-threonine zwitterion | cytosol | - | JBPOLEAL_04663 | -
Threonine aldolase | L-threonine zwitterion => acetaldehyde + glycine | cytosol | 4.1.2.48, 4.1.2.5 | JBPOLEAL_01287 or JBPOLEAL_03706 | -
phospho-L-threonine phosphatase (periplasmic) | water + O-phosphonato-L-threonine(2-) => hydrogenphosphate + L-threonine zwitterion | periplasm | 3.1.3 | JBPOLEAL_04998 or JBPOLEAL_04241 | -
L-allo-Threonine Aldolase | L-allothreonine zwitterion => acetaldehyde + glycine | cytosol | - | JBPOLEAL_01287 or JBPOLEAL_03706 | -